EMBL GEMs Erysipelatoclostridium ramosum DSM 1402: Carbohydrates and related molecules
Organism: Erysipelatoclostridium ramosum DSM 1402
10 reactions and 6 genes.
The model file names no subsystems; reactions are grouped by the subsystem or pathway that their identifiers have in BiGG, VMH, KEGG or MetaCyc, so a group may be only a fragment of its pathway.

1. Arabinose reductase (ARABRr), EC 1.1.1.2, 1.1.1.21
   L-Arabinose + H+ + NADPH ⇌ NADP+ + L Arabinitol  (cytosol)
   Genes: I6I62_RS10780

2. Beta glucosidase  cellobiose (BG_CELLB), EC 3.2.1.21, 3.2.1.74
   H2O + Cellobiose → 2 D-Glucose  (extracellular space)
   Genes: WP_003538878.1

3. Beta glucosidase  methyl alpha D glucoside (BG_MADG), EC 3.2.1.21
   H2O + Alpha Methyl D glucoside → D-Glucose + Methanol  (extracellular space)
   Genes: WP_003538878.1

4. Beta glucosidase (BG_MBDG), EC 3.2.1.21
   H2O + Beta Methylglucoside → D-Glucose + Methanol  (extracellular space)
   Genes: WP_003538878.1

5. Glyoxalate carboligase (GLXCBL), EC 4.1.1.47
   2 Glyoxylate + H+ → CO2 + 2 Hydroxy 3 oxopropanoate  (cytosol)

6. 2 hydroxy 3 oxopropionate reductase  NAD (HOXPRx), EC 1.1.1, 1.1.1.60
   (R)-Glycerate + NAD+ ⇌ H+ + NADH + 2 Hydroxy 3 oxopropanoate  (cytosol)
   Genes: WP_003538197.1

7. Methyl cis aconitase (MCA)
   2-Methylcitrate ⇌ Methylisocitrate  (cytosol)

8. Maltodextrin glucosidase  dextrin (MLTG6)
   2 H2O + Dextrin → 2 D-Glucose  (cytosol)
   Genes: I6I62_RS14580

9. Salicin 6 phosphate glucohydrolase (S6PG), EC 3.2.1.86
   H2O + Salicin 6-phosphate → D-Glucose 6-phosphate + 2 Hydroxymethyl phenol  (cytosol)
   Genes: I6I62_RS02675 or WP_003537516.1

10. D sorbitol dehydrogenase (SORD_D), EC 1.1.99.21
   FAD + D-Sorbitol ⇌ FADH2 + L Sorbose  (cytosol)

Genes: I6I62_RS10780, WP_003538878.1, WP_003538197.1, I6I62_RS14580, I6I62_RS02675, WP_003537516.1